Other amino acid in Homo sapiens
Subsystem of Recon4_OVCA (SysBioChalmers/EnzymeConstrained_humanModels), a genome-scale metabolic model of Homo sapiens. It holds 14 reactions and 23 genes.

1. HMR_7128, EC 2.7.7.4
   ATP + selenate → adenylylselenate + PPi  (cytosol)
   Genes: PAPSS1 or PAPSS2

2. HMR_7129, EC 2.7.1.25
   adenylylselenate + ATP → 3-phosphoadenylylselenate + ADP  (cytosol)
   Genes: PAPSS1 or PAPSS2

3. HMR_7130
   3-phosphoadenylylselenate + NADPH → H+ + NADP+ + PAP + selenite  (cytosol)

4. HMR_7131, EC 1.8.1.9
   5 H+ + 3 NADPH + selenite ⇌ 3 H2O + 3 NADP+ + selenide  (cytosol)
   Genes: TXNRD2 or TXNRD3 or TXNRD1

5. HMR_7133, EC 4.4.1.16
   alanine + pyridoxal-phosphate + selenide ⇌ pyridoxine-phosphate + selenocysteine  (cytosol)
   Genes: SCLY

6. HMR_7134, EC 4.4.1.1
   H2O + selenocystathionine ⇌ 2-oxobutyrate + NH3 + selenocysteine  (cytosol)
   Genes: CTH

7. HMR_7137, EC 4.4.1.1
   H2O + selenomethionine ⇌ 2-oxobutyrate + methaneselenol + NH3  (cytosol)
   Genes: CTH

8. HMR_7140, EC 2.1.1.9
   SAH + se-methyl-L-selenocysteine ⇌ SAM + selenocysteine  (cytosol)

9. HMR_7135, EC 4.2.1.22
   H2O + selenocystathionine → selenohomocysteine + serine  (cytosol)
   Genes: CBS

10. HMR_7136, EC 3.3.1.1
   H2O + se-adenosyl-L-selenohomocysteine ⇌ adenosine + selenohomocysteine  (cytosol)
   Genes: AHCY or AHCYL2 or AHCYL1

11. HMR_7138, EC 1.14.13.8
   H+ + NADPH + O2 + selenomethionine → H2O + NADP+ + selenomethionine-se-oxide  (cytosol)
   Genes: FMO3 or FMO1 or FMO4 or FMO2 or FMO5

12. HMR_7139, EC 2.5.1.6
   ATP + H+ + H2O + selenomethionine ⇌ Pi + PPi + se-adenosylselenomethionine  (cytosol)
   Genes: MAT2B or MAT1A or MAT2A

13. HMR_7141, EC 4.4.1.16
   H2O + se-methyl-L-selenocysteine → methaneselenol + NH3 + pyruvate  (cytosol)
   Genes: SCLY

14. HMR_8640, EC 2.1.1.37
   DNA + se-adenosylselenomethionine → DNA-5-methylcytosine + H+ + se-adenosyl-L-selenohomocysteine  (nucleus)
   Genes: DNMT3B or TRDMT1 or DNMT3A or DNMT1

Genes: PAPSS1, PAPSS2, TXNRD2, TXNRD3, TXNRD1, SCLY, CTH, CBS, AHCY, AHCYL2, AHCYL1, FMO3, FMO1, FMO4, FMO2, FMO5, MAT2B, MAT1A, MAT2A, DNMT3B, TRDMT1, DNMT3A, DNMT1